One subsystem of MDMAMB_231 (SysBioChalmers/EnzymeConstrained_humanModels), a genome-scale metabolic model of Homo sapiens: 29 reactions and 26 genes.

1. Prostaglandin-Endoperoxide Synthase, EC 1.14.99.1
   arachidonate + 2 O2 -> prostaglandin G2  (endoplasmic reticulum)
   Genes: PTGS2 or PTGS1
   Evidence: PMID 4521806, 4776443

2. Prostaglandin-Endoperoxide Synthase, EC 1.14.99.1
   2 H+ + prostaglandin G2 -> H2O + prostaglandin H2  (endoplasmic reticulum)
   Genes: PTGS2 or PTGS1
   Evidence: PMID 4514999

3. HMR_1313, EC 5.3.99.5
   prostaglandin H2 -> thromboxane A2  (endoplasmic reticulum)
   Genes: TBXAS1
   Evidence: PMID 7925341, 11465543

4. HMR 1315
   H2O + thromboxane A2 <-> thromboxane B2  (endoplasmic reticulum)

5. HMR 1317
   11-dehydro-thromboxane B2 + H+ + NADH <-> NAD+ + thromboxane B2  (cytosol)

6. HMR 1321, EC 4.2.1.-
   H2O + prostaglandin A2 <-> prostaglandin E2  (cytosol)
   Genes: RPP14 or SCARF2
   Evidence: PMID 10200320, 234423

7. HMR_1339, EC 5.3.99.5
   12(S)-HHT + H+ + malonic-dialdehyde <-> prostaglandin H2  (cytosol)
   Genes: TBXAS1
   Evidence: PMID 6812567, 6440597, 11097184

8. HMR_1312, EC 5.3.99.3
   prostaglandin H2 -> prostaglandin E2  (cytosol)
   Genes: PTGES3 or PTGES2 or PTGES
   Evidence: PMID 10922363

9. HMR_1347, EC 3.5.1.99
   2-arachidonoylglycerol + H2O <-> arachidonate + glycerol + H+  (cytosol)
   Genes: FAAH
   Evidence: PMID 12023533, 11585048

10. HMR_1346, EC 3.5.1.99
   arachidonate + ethanolamine -> anandamide + H2O  (cytosol)
   Genes: FAAH
   Evidence: PMID 11585048, 12023533, 12060782

11. HMR_1350, EC 1.14.99.1
   2-arachidonoylglycerol + O2 -> 12-hydroperoxyeicosatetraenoate-glyceryl-ester  (cytosol)
   Genes: PTGS2 or PTGS1
   Evidence: PMID 12244105

12. HMR_1370, EC 2.5.1.18
   GSH + prostaglandin A2 <-> S-(PGA2)-glutathione  (cytosol)
   Genes: MGST1 or GSTP1 or MGST2 or GSTZ1 or GSTT2B or GSTM1 or GSTM3 or MGST3 or PTGES or GSTO1 or GSTM4 or GSTA4 or GSTK1 or GSTM2
   Evidence: PMID 9755286

13. HMR_1375
   15-deoxy-prostaglandin J2 + H2O <-> prostaglandin J2  (cytosol)
   Evidence: PMID 10200320, 8521498, 11786541

14. HMR 1332
   H2O + prostaglandin J2 <-> prostaglandin D2  (cytosol)
   Evidence: PMID 9755286, 10200320, 11786541, 8521498

15. (5Z, 13E)- (15S)-9Alpha, 11Alpha, 15-Trihydroxyprosta-5, 13-Dienoate:NADP+ 11-Oxidoreductase, EC 1.1.1.188
   H+ + NADPH + prostaglandin D2 <-> NADP+ + prostaglandin F2alpha  (cytosol)
   Genes: AKR1C3

16. HMR 1325, EC 1.1.1.188
   NAD+ + prostaglandin F2alpha -> H+ + NADH + prostaglandin H2  (cytosol)
   Genes: AKR1C3

17. HMR_1326, EC 1.1.1.188
   NADP+ + prostaglandin F2alpha -> H+ + NADPH + prostaglandin H2  (cytosol)
   Genes: AKR1C3
   Evidence: PMID 12543809, 7948008

18. HMR_1327, EC 1.1.1.184, 1.1.1.189
   NADP+ + prostaglandin F2alpha -> H+ + NADPH + prostaglandin E2  (cytosol)
   Genes: DHRS4 or CBR1 or CBR3 or AKR1C3

19. HMR_1367, EC 1.1.1.188, 2.5.1.18
   GSH + prostaglandin J2 <-> S-(PGJ2)-glutathione  (cytosol)
   Genes: MGST1 or GSTP1 or MGST2 or GSTZ1 or GSTT2B or GSTM1 or GSTM3 or MGST3 or PTGES or GSTO1 or GSTM4 or GSTA4 or AKR1C3 or GSTK1 or GSTM2
   Evidence: PMID 9755286

20. HMR_1379, EC 2.5.1.18
   delta-12-prostaglandin J2 + GSH <-> S-(9-deoxy-delta9,12-PGD2)-glutathione  (cytosol)
   Genes: MGST1 or GSTP1 or MGST2 or GSTZ1 or GSTT2B or GSTM1 or GSTM3 or MGST3 or PTGES or GSTO1 or GSTM4 or GSTA4 or GSTK1 or GSTM2
   Evidence: PMID 9755286

21. HMR_1382, EC 1.1.1.188
   H+ + NADPH + S-(9-deoxy-delta9,12-PGD2)-glutathione <-> NADP+ + S-(11-OH-9-deoxy-delta9,12-PGD2)-glutathione  (cytosol)
   Genes: AKR1C3
   Evidence: PMID 9755286

22. HMR_1384, EC 2.5.1.18
   9-deoxy-delta12-PGD2 + GSH <-> S-(9-deoxy-delta12-PGD2)-glutathione  (cytosol)
   Genes: MGST1 or GSTP1 or MGST2 or GSTZ1 or GSTT2B or GSTM1 or GSTM3 or MGST3 or PTGES or GSTO1 or GSTM4 or GSTA4 or GSTK1 or GSTM2
   Evidence: PMID 9755286

23. HMR_1387, EC 1.1.1.188
   H+ + NADPH + S-(9-deoxy-delta12-PGD2)-glutathione <-> NADP+ + S-(11-hydroxy-9-deoxy-delta12-PGD2)-glutathione  (cytosol)
   Genes: AKR1C3
   Evidence: PMID 9755286

24. Prostaglandin-Endoperoxide Synthase, EC 1.14.99.1
   dihomo-gamma-linolenate + 2 O2 -> prostaglandin G1  (cytosol)
   Genes: PTGS2 or PTGS1
   Evidence: PMID 9115911, 9732298

25. HMR_1391, EC 1.14.99.1
   dihomo-gamma-linolenate + 2 O2 -> prostaglandin G1  (endoplasmic reticulum)
   Genes: PTGS2 or PTGS1
   Evidence: PMID 9115911, 9732298

26. HMR_1393, EC 1.14.99.1
   2 H+ + prostaglandin G1 <-> H2O + prostaglandin H1  (endoplasmic reticulum)
   Genes: PTGS2 or PTGS1

27. HMR_1395, EC 4.2.1.-
   H2O + prostaglandin A1 <-> prostaglandin E1  (cytosol)
   Genes: RPP14 or SCARF2
   Evidence: PMID 234423

28. HMR_1394, EC 5.3.99.3
   prostaglandin E1 <-> prostaglandin H1  (cytosol)
   Genes: PTGES3 or PTGES2 or PTGES
   Evidence: PMID 9732298, 9115911

29. HMR_1398, EC 2.5.1.18
   GSH + prostaglandin A1 <-> S-(PGA1)-glutathione  (cytosol)
   Genes: MGST1 or GSTP1 or MGST2 or GSTZ1 or GSTT2B or GSTM1 or GSTM3 or MGST3 or PTGES or GSTO1 or GSTM4 or GSTA4 or GSTK1 or GSTM2
   Evidence: PMID 9755286

Genes: PTGS2, PTGS1, PTGES3, PTGES2, PTGES, TBXAS1, RPP14, SCARF2, AKR1C3, DHRS4, CBR1, CBR3, FAAH, MGST1, GSTP1, MGST2, GSTZ1, GSTT2B, GSTM1, GSTM3, MGST3, GSTO1, GSTM4, GSTA4, GSTK1, GSTM2

Subsystem: Prostaglandin biosynthesis